A KEGG organism pathway
Organism: Actinoplanes sp. L3-i22 (Prokaryotes > Bacteria > Actinomycetota > Actinoplanes)
Projected from a reference pathway through KEGG orthologs, so not all of it need apply to this organism.
Only part of this genome's gene assignments is listed here.

## Genes
- L3i22_081540: hypothetical protein [K01114; EC 3.1.4.3]
- L3i22_048720: hypothetical protein [K01218; EC 3.2.1.78]
- L3i22_053440: hypothetical protein [K01218; EC 3.2.1.78]
- ribA (L3i22_004820): GTP cyclohydrolase II [K01497; EC 3.5.4.25]
- ribA (L3i22_028480): GTP cyclohydrolase II [K01497; EC 3.5.4.25]
- gadB (L3i22_043610): glutamate decarboxylase [K01580; EC 4.1.1.15]
- aroF (L3i22_005320): phospho-2-dehydro-3-deoxyheptonate aldolase [K01626; EC 2.5.1.54]
- aroF (L3i22_016400): phospho-2-dehydro-3-deoxyheptonate aldolase [K01626; EC 2.5.1.54]
- L3i22_017570: anthranilate synthase component I [K01657; EC 4.1.3.27]
- L3i22_034390: pectate lyase [K01728; EC 4.2.2.2]
- L3i22_072630: hypothetical protein [K01728; EC 4.2.2.2]
- pel (L3i22_077000): pectate lyase [K01728; EC 4.2.2.2]
- L3i22_105570: hypothetical protein [K01728; EC 4.2.2.2]
- L3i22_017440: AMP-dependent synthetase [K01897; EC 6.2.1.3]
- fadD (L3i22_044860): long-chain-fatty-acid--CoA ligase [K01897; EC 6.2.1.3]
- fadD (L3i22_074940): long-chain-fatty-acid--CoA ligase [K01897; EC 6.2.1.3]
- L3i22_075100: AMP-dependent synthetase [K01897; EC 6.2.1.3]
- L3i22_084170: putative acyl-CoA ligase [K01897; EC 6.2.1.3]
- L3i22_100040: AMP-dependent synthetase [K01897; EC 6.2.1.3]
- fadD (L3i22_101980): long-chain acyl-CoA synthetase [K01897; EC 6.2.1.3]
- L3i22_063370: metal-dependent hydrolase [K01995]
- livG (L3i22_099860): ABC transporter ATP-binding protein [K01995]
- L3i22_017740: branched-chain amino acid ABC transporter permease [K01998]
- L3i22_050350: ABC transporter substrate-binding protein [K02035]
- L3i22_074340: ABC transporter permease [K02054]
- secA (L3i22_009320): protein translocase subunit SecA [K03070; EC 7.4.2.8]
- secA (L3i22_075970): protein translocase subunit SecA [K03070; EC 7.4.2.8]
- secY (L3i22_006510): preprotein translocase subunit SecY [K03076]
- ffh (L3i22_096080): signal recognition particle protein [K03106; EC 3.6.5.4]
- ftsY (L3i22_096270): fused signal recognition particle receptor [K03110]
- yidC (L3i22_098460): protein translocase component YidC [K03217]
- L3i22_107360: hypothetical protein [K03217]
- L3i22_101680: phenazine antibiotic biosynthesis-like protein [K06998; EC 5.3.3.17]
- L3i22_007370: ABC transporter ATP-binding protein [K10823]
- L3i22_104370: Crp/Fnr family transcriptional regulator [K10914]
- L3i22_004810: hypothetical protein [K11752; EC 3.5.4.26, 1.1.1.193]
- L3i22_087320: riboflavin biosynthesis protein RibD [K11752; EC 3.5.4.26, 1.1.1.193]
- phzE1 (L3i22_019330): phenazine-specific anthranilate synthase component I [K13063; EC 2.6.1.86]
- L3i22_096730: hypothetical protein [K13075; EC 3.1.1.81]
- L3i22_064330: amino acid transporter [K20265]

This pathway is Quorum sensing - Actinoplanes sp. L3-i22.
KEGG pathway actl02024
Class: Cellular Processes > Cellular community - prokaryotes
